AGORA2 Escherichia coli 2875150: Fluorobenzoate degradation
Organism: Escherichia coli 2875150
3 reactions and 1 gene.

1. 3-fluorocyclohexadiene-cis,cis-1,2-diol-1-carboxylate:NAD+oxidoreductase (decarboxylating)
   3-Fluorocyclohexadiene-cis,cis-1,2-diol-1-carboxylate + Nicotinamide adenine dinucleotide → 3-Fluorocatechol + Carbon dioxide + Nicotinamide adenine dinucleotide - reduced  (cytosol)
   Genes: WP_001404776.1

2. 4-fluorocyclohexadiene-cis,cis-1,2-diol-1-carboxylate:NAD+oxidoreductase (decarboxylating)
   4-Fluorocyclohexadiene-cis,cis-1,2-diol-1-carboxylate + Nicotinamide adenine dinucleotide ⇌ 4-Fluorocatechol + Carbon dioxide + Nicotinamide adenine dinucleotide - reduced  (cytosol)
   Genes: WP_001404776.1

3. 5-Fluorocyclohexadiene-cis,cis-1,2-diol-1-carboxylate:NAD+oxidoreductase (decarboxylating)
   5-Fluorocyclohexadiene-cis,cis-1,2-diol-1-carboxylate + Nicotinamide adenine dinucleotide ⇌ 4-Fluorocatechol + Carbon dioxide + Nicotinamide adenine dinucleotide - reduced  (cytosol)
   Genes: WP_001404776.1